Pathway: Folate transport and metabolism - Beijerinckiaceae bacterium MG08
KEGG pathway bbai04981
Organism: Beijerinckiaceae bacterium MG08 (Prokaryotes > Bacteria > Alphaproteobacteria > unclassified Beijerinckiaceae)
The steps and any description are KEGG's general ones. This genome's genes are matched to them by orthology.
Only part of this genome's gene assignments is listed here.
Class: Organismal Systems > Digestive system

Genes
- glyA (CU048_03840): glycine hydroxymethyltransferase [K00600; EC 2.1.2.1]
